# Cardiolipin Biosynthesis CL(13:0/i-13:0/a-21:0/i-24:0) (PW273403)

Organism: Mus musculus
Category: Metabolic
Propagated by homology from PW198904

## Summary
Cardiolipin (CL) is an important component of the inner mitochondrial membrane where it constitutes about 20% of the total lipid composition. It is essential for the optimal function of numerous enzymes that are involved in mitochondrial energy metabolism (Wikipedia). Cardiolipin biosynthesis occurs mainly in the mitochondria, but there also exists an alternative synthesis route for CDP-diacylglycerol that takes place in the endoplasmic reticulum. This second route may supplement this pathway. All membrane-localized enzymes are coloured dark green in the image. First, dihydroxyacetone phosphate (or glycerone phosphate) from glycolysis is used by the cytosolic enzyme glycerol-3-phosphate dehydrogenase [NAD(+)] to synthesize sn-glycerol 3-phosphate. Second, the mitochondrial outer membrane enzyme glycerol-3-phosphate acyltransferase esterifies an acyl-group to the sn-1 position of sn-glycerol 3-phosphate to form 1-acyl-sn-glycerol 3-phosphate (lysophosphatidic acid or LPA). Third, the enzyme 1-acyl-sn-glycerol-3-phosphate acyltransferase converts LPA into phosphatidic acid (PA or 1,2-diacyl-sn-glycerol 3-phosphate) by esterifying an acyl-group to the sn-2 position of the glycerol backbone. PA is then transferred to the inner mitochondrial membrane to continue cardiolipin synthesis. Fourth, magnesium-dependent phosphatidate cytidylyltransferase catalyzes the conversion of PA into CDP-diacylglycerol. Fifth, CDP-diacylglycerol--glycerol-3-phosphate 3-phosphatidyltransferase synthesizes phosphatidylglycerophosphate (PGP). Sixth, phosphatidylglycerophosphatase and protein-tyrosine phosphatase dephosphorylates PGP to form phosphatidylglycerol (PG). Last, cardiolipin synthase catalyzes the synthesis of cardiolipin by transferring a phosphatidyl group from a second CDP-diacylglycerol to PG. It requires a divalent metal cation cofactor.

## Reactions among these elements
1. Dihydroxyacetone phosphate + NADH => Glycerol 3-phosphate + NAD; catalysed by Glycerol-3-phosphate dehydrogenase [NAD(+)], cytoplasmic (Gpd1)

## Proteins
Glycerol-3-phosphate dehydrogenase [NAD(+)], cytoplasmic (Gpd1, P13707); Glycerol-3-phosphate dehydrogenase [NAD(+)], cytoplasmic (Gpd1, Q5DTS5); 1-Acyl-sn-glycerol-3-phosphate acyltransferase epsilon (Agpat5, Q9D1E8); 1-acyl-sn-glycerol-3-phosphate acyltransferase epsilon (Agpat5, Q8CGN6); Phosphatidate cytidylyltransferase 2 (Cds2, Q99L43); Phosphatidate cytidylyltransferase 2 (Cds2, Q6NSU1); CDP-diacylglycerol--glycerol-3-phosphate 3-phosphatidyltransferase, mitochondrial (Pgs1, Q8BHF7); CDP-diacylglycerol--glycerol-3-phosphate 3-phosphatidyltransferase, mitochondrial (Pgs1, Q8R4R7); Phosphatidylglycerophosphatase and protein-tyrosine phosphatase 1 (Ptpmt1, Q66GT5); Phosphatidylglycerophosphatase and protein-tyrosine phosphatase 1 (Ptpmt1, Q9D622); Glycerol-3-phosphate acyltransferase; Cardiolipin synthase

## Genes in the diagram
Gpam, Crls1

## Metabolites
CDP-DG(a-21:0/i-24:0); Coenzyme A; Cytidine monophosphate; Cytidine triphosphate; Dihydroxyacetone phosphate; Glycerol 3-phosphate; Hydrogen Ion; Isotridecanoyl-CoA; NAD; NADH; PG(16:0/16:0); Phosphate; Pyrophosphate; Tridecanoyl-CoA; Water